28118.6 (emmamglass/PATHGENN): Glycerolipid metabolism
Organism: Odoribacter splanchnicus
6 reactions and 10 genes.
The model file names no subsystems; reactions are grouped by the subsystem or pathway that their identifiers have in BiGG, VMH, KEGG or MetaCyc, so a group may be only a fragment of its pathway.
Identifiers like osp:Odosp_3322 are KEGG genes, often of other species, which seem to stand in for this genome's matching genes.

- Glycerol + ATP ⇌ ADP + H+ + Glycerol-3-phosphate in the cytosol. ATP:glycerol 3-phosphotransferase (EC 2.7.1.30), encoded by osp:Odosp_3322.
- Diglucosyl-diacylglycerol + Phosphatidylglycerol ⇌ Glycerophosphoglycoglycerolipid + 1,2-Diacyl-sn-glycerol in the cytosol. Phosphatidylglycerol:Membrane-Derived-Oligosaccharide-D-Glucose Glycerophosphotransferase (EC 2.7.8.20), encoded by hmn:HM131_02660 or bsed:DN745_03545 or pprt:ET464_17830.
- ATP + 1,2-Diacyl-sn-glycerol ⇌ ADP + H+ + 1,2-diacyl-sn-glycerol 3-phosphate in the cytosol. ATP:1,2-diacylglycerol 3-phosphotransferase (EC 2.7.1.107), encoded by osp:Odosp_1574 or fll:EI427_04450 or apr:Apre_0330.
- H2O + 1,2-diacyl-sn-glycerol 3-phosphate ⇌ Phosphate + 1,2-Diacyl-sn-glycerol in the cytosol. 1,2-Diacyl-sn-glycerol 3-phosphate phosphohydrolase (EC 3.1.3.4, 3.1.3.81), encoded by hax:BALOs_0992.
- UDP-glucose + 1,2-Diacyl-sn-glycerol ⇌ Glcbeta1->3acyl2Gro + UDP in the cytosol. UDPglucose:1,2-diacylglycerol 3-D-glucosyltransferase (EC 2.4.1.157, 2.4.1.336), encoded by ark:D6B99_08330.
- 2,3-Di-O-acyl-1-O-(6-O-alpha-D-galactosyl-beta-D-galactosyl)-D- glycerol + H2O ⇌ MGDG + alpha-D-Galactose in the cytosol. Digalactosyl-diacylglycerol galactohydrolase (EC 3.2.1.22), encoded by pep:AQ505_11245.

Genes: osp:Odosp_3322, hmn:HM131_02660, bsed:DN745_03545, pprt:ET464_17830, osp:Odosp_1574, fll:EI427_04450, apr:Apre_0330, ark:D6B99_08330, pep:AQ505_11245, hax:BALOs_0992